AGORA 1.03 Raoultella planticola ATCC 33531: Glycerophospholipid metabolism (part 1 of 2)
Organism: Raoultella planticola ATCC 33531
233 reactions and 35 genes.

1. 14-methyl-hexa-decanoyl-ACP[acyl-carrier-protein] transferase (AIHPDCOATA)
   14-methyl-hexa-decanoyl-ACP + CoA <-> acyl carrier protein + fa12coa,Anteiso-C17:0 CoA Anteisoheptadecanoyl-CoA  (cytosol)
   Genes: g.242501.CDS.4451

2. 2-methylbutanoyl-CoA[acyl-carrier-protein] transferase (2MBCOATA)
   2-methylbutanoyl-CoA(4-) + acyl carrier protein <-> 2-methylbutanoyl-ACP,2-methylbutyryl-ACP + CoA  (cytosol)
   Genes: g.242501.CDS.4451

3. 12-methyl-tetra-decanoyl-ACP[acyl-carrier-protein] transferase (AIPDCOATA)
   12-methyl-tetra-decanoyl-ACP + CoA <-> acyl carrier protein + fa4coa,Anteiso-C15:0 CoA Anteisopentadecanoyl-CoA  (cytosol)
   Genes: g.242501.CDS.4451

4. 2-methylpropionyl-CoA[acyl-carrier-protein] transferase (IBCOATA)
   acyl carrier protein + isobutyryl-CoA(4-) <-> 2-methylpropionyl-ACP,isobutyryl-ACP + CoA  (cytosol)
   Genes: g.242501.CDS.4451

5. 14-methyl-pentadecanoyl-ACP[acyl-carrier-protein] transferase (IHDCOATA)
   14-methyl-pentadecanoyl-ACP + CoA <-> acyl carrier protein + fa6coa,Iso-C16:0 CoA Isohexadecanoyl-CoA  (cytosol)
   Genes: g.242501.CDS.4451

6. 15-methyl-hexa-decanoyl-ACP[acyl-carrier-protein] transferase (IHPDCOATA)
   15-methyl-hexa-decanoyl-ACP + CoA <-> acyl carrier protein + fa11coa, Iso-C17:0 CoA Isoheptadecanoyl-CoA  (cytosol)
   Genes: g.242501.CDS.4451

7. 13-methyl-tetra-decanoyl-ACP[acyl-carrier-protein] transferase (IPDCOATA)
   13-methyl-tetra-decanoyl-ACP + CoA <-> acyl carrier protein + fa3coa,Iso-C15:0 CoA Isopentadecanoyl-CoA  (cytosol)
   Genes: g.242501.CDS.4451

8. 12-methyl-tridecanoyl-ACP[acyl-carrier-protein] transferase (ITDCOATA)
   12-methyl-tridecanoyl-ACP + CoA <-> acyl carrier protein + fa1coa,Iso-C14:0 CoA Isotetradecanoyl-CoA  (cytosol)
   Genes: g.242501.CDS.4451

9. 3-methylbutanoyl-CoA[acyl-carrier-protein] transferase (IVCOATA)
   acyl carrier protein + Isovaleryl-CoA <-> 3-methylbutanoyl-ACP,isovaleryl-ACP + CoA  (cytosol)
   Genes: g.242501.CDS.4451

10. hexadecanoyl-ACP[acyl-carrier-protein] transferase (PMTCOATA)
   CoA + Palmitoyl-ACP (n-C16:0ACP) <-> acyl carrier protein + Palmitoyl-CoA (n-C16:0CoA)  (cytosol)
   Genes: g.242501.CDS.4451

11. stearyl-ACP[acyl-carrier-protein] transferase (STCOATA)
   CoA + Octadecanoyl-ACP (n-C18:0ACP) <-> acyl carrier protein + Stearoyl-CoA (n-C18:0CoA)  (cytosol)
   Genes: g.242501.CDS.4451

12. tetradecanoyl-ACP[acyl-carrier-protein] transferase (TDCOATA)
   CoA + Myristoyl-ACP (n-C14:0ACP) <-> acyl carrier protein + Tetradecanoyl-CoA (n-C14:0CoA)  (cytosol)
   Genes: g.242501.CDS.4451

13. myristoyl-1-acylglycerol-3-phosphate O-acyltransferase (ACOAAGPAT140)
   1-tetradecanoyl-sn-glycerol 3-phosphate + Tetradecanoyl-CoA (n-C14:0CoA) -> CoA + 1,2-ditetradecanoyl-sn-glycerol 3-phosphate  (cytosol)
   Genes: g.242501.CDS.879 or g.242501.CDS.994

14. CDP-diacylglycerol synthetase (n-C14:0) (DASYN140), EC 2.7.7.41
   CTP + H+ + 1,2-ditetradecanoyl-sn-glycerol 3-phosphate -> CDP-1,2-ditetradecanoylglycerol + Diphosphate  (cytosol)
   Genes: g.242501.CDS.905

15. CDP-Diacylglycerol pyrophostatase (n-C14:0) (CDAPPA140), EC 3.6.1.26
   CDP-1,2-ditetradecanoylglycerol + H2O -> CMP + 2 H+ + 1,2-ditetradecanoyl-sn-glycerol 3-phosphate  (cytosol)
   Genes: g.242501.CDS.1226

16. Phospholipase A1 (phosphatidate, n-C14:0) (PLIPA1A140)
   H2O + 1,2-ditetradecanoyl-sn-glycerol 3-phosphate -> 2-tetradecanoyl-sn-glycerol 3-phosphate + tetradecanoate (n-C14:0)  (cytosol)
   Genes: g.242501.CDS.593

17. Lysophospholipase L2 (2-acylglycerophosphotidate, n-C14:0) (LPLIPAL2A140), EC 3.1.1.5
   2-tetradecanoyl-sn-glycerol 3-phosphate + H2O -> Glycerol 3-phosphate + 2 H+ + tetradecanoate (n-C14:0)  (cytosol)
   Genes: g.242501.CDS.349

18. glycerol-3-phosphate acyltransferase (C12:0) (G3PAT120), EC 2.3.1.15
   Dodecanoyl-ACP (n-C12:0ACP) + Glycerol 3-phosphate -> 1-acyl-sn-glycerol 3-phosphate(2-) + acyl carrier protein  (cytosol)
   Genes: g.242501.CDS.591 or (g.242501.CDS.1637 and g.242501.CDS.4022)

19. 1-tetradecanoyl-sn-glycerol 3-phosphate O-acyltransferase (n-C12:0) (AGPAT120), EC 2.3.1.51
   1-acyl-sn-glycerol 3-phosphate(2-) + Dodecanoyl-ACP (n-C12:0ACP) -> acyl carrier protein + 1,2-didodecanoyl-sn-glycerol 3-phosphate  (cytosol)
   Genes: g.242501.CDS.994 or g.242501.CDS.879

20. CDP-diacylglycerol synthetase (n-C12:0) (DASYN120), EC 2.7.7.41
   CTP + H+ + 1,2-didodecanoyl-sn-glycerol 3-phosphate -> CDP-1,2-didodecanoylglycerol + Diphosphate  (cytosol)
   Genes: g.242501.CDS.905

21. CDP-Diacylglycerol pyrophostatase (n-C12:0) (CDAPPA120), EC 3.6.1.26
   CDP-1,2-didodecanoylglycerol + H2O -> CMP + 2 H+ + 1,2-didodecanoyl-sn-glycerol 3-phosphate  (cytosol)
   Genes: g.242501.CDS.1226

22. Phospholipase A1 (phosphatidate, n-C12:0) (PLIPA1A120)
   H2O + 1,2-didodecanoyl-sn-glycerol 3-phosphate -> 2-dodecanoyl-sn-glycerol 3-phosphate + laurate  (cytosol)
   Genes: g.242501.CDS.593

23. Lysophospholipase L2 (2-acylglycerophosphotidate, n-C12:0) (LPLIPAL2A120), EC 3.1.1.5
   2-dodecanoyl-sn-glycerol 3-phosphate + H2O -> laurate + Glycerol 3-phosphate + 2 H+  (cytosol)
   Genes: g.242501.CDS.349

24. glycerol-3-phosphate acyltransferase (C14:0) (G3PAT140), EC 2.3.1.15
   Glycerol 3-phosphate + Myristoyl-ACP (n-C14:0ACP) -> 1-tetradecanoyl-sn-glycerol 3-phosphate + acyl carrier protein  (cytosol)
   Genes: g.242501.CDS.591 or (g.242501.CDS.4022 and g.242501.CDS.1637)

25. 1-tetradecanoyl-sn-glycerol 3-phosphate O-acyltransferase (n-C14:0) (AGPAT140), EC 2.3.1.51
   1-tetradecanoyl-sn-glycerol 3-phosphate + Myristoyl-ACP (n-C14:0ACP) -> acyl carrier protein + 1,2-ditetradecanoyl-sn-glycerol 3-phosphate  (cytosol)
   Genes: g.242501.CDS.994 or g.242501.CDS.879

26. Phospholipase A2 (phosphatidate, n-C14:0) (PLIPA2A140)
   H2O + 1,2-ditetradecanoyl-sn-glycerol 3-phosphate -> 1-tetradecanoyl-sn-glycerol 3-phosphate + H+ + tetradecanoate (n-C14:0)  (cytosol)
   Genes: g.242501.CDS.593

27. Lysophospholipase L1 (2-acylglycerophosphotidate, n-C14:0) (LPLIPAL1A140)
   1-tetradecanoyl-sn-glycerol 3-phosphate + H2O -> Glycerol 3-phosphate + H+ + tetradecanoate (n-C14:0)  (cytosol)
   Genes: g.242501.CDS.349

28. glycerol-3-phosphate acyltransferase (C14:1) (G3PAT141), EC 2.3.1.15
   Glycerol 3-phosphate + cis-tetradec-7-enoyl-[acyl-carrier protein] (n-C14:1) -> 1-tetradec-7-enoyl-sn-glycerol 3-phosphate + acyl carrier protein  (cytosol)
   Genes: g.242501.CDS.591 or (g.242501.CDS.1637 and g.242501.CDS.4022)

29. 1-tetradec-7-enoyl-sn-glycerol 3-phosphate O-acyltransferase (n-C14:1) (AGPAT141), EC 2.3.1.51
   1-tetradec-7-enoyl-sn-glycerol 3-phosphate + cis-tetradec-7-enoyl-[acyl-carrier protein] (n-C14:1) -> acyl carrier protein + 1,2-ditetradec-7-enoyl-sn-glycerol 3-phosphate  (cytosol)
   Genes: g.242501.CDS.994 or g.242501.CDS.879

30. CDP-diacylglycerol synthetase (n-C14:1) (DASYN141), EC 2.7.7.41
   CTP + H+ + 1,2-ditetradec-7-enoyl-sn-glycerol 3-phosphate -> CDP-1,2-ditetradec-7-enoylglycerol + Diphosphate  (cytosol)
   Genes: g.242501.CDS.905

31. CDP-Diacylglycerol pyrophostatase (n-C14:1) (CDAPPA141), EC 3.6.1.26
   CDP-1,2-ditetradec-7-enoylglycerol + H2O -> CMP + 2 H+ + 1,2-ditetradec-7-enoyl-sn-glycerol 3-phosphate  (cytosol)
   Genes: g.242501.CDS.1226

32. Phospholipase A1 (phosphatidate, n-C14:1) (PLIPA1A141)
   H2O + 1,2-ditetradec-7-enoyl-sn-glycerol 3-phosphate -> 2-tetradec-7-enoyl-sn-glycerol 3-phosphate + tetradecenoate (n-C14:1)  (cytosol)
   Genes: g.242501.CDS.593

33. Lysophospholipase L2 (2-acylglycerophosphotidate, n-C14:1) (LPLIPAL2A141), EC 3.1.1.5
   2-tetradec-7-enoyl-sn-glycerol 3-phosphate + H2O -> Glycerol 3-phosphate + 2 H+ + tetradecenoate (n-C14:1)  (cytosol)
   Genes: g.242501.CDS.349

34. glycerol-3-phosphate acyltransferase (C16:0) (G3PAT160), EC 2.3.1.15
   Glycerol 3-phosphate + Palmitoyl-ACP (n-C16:0ACP) -> 1-hexadecanoyl-sn-glycerol 3-phosphate + acyl carrier protein  (cytosol)
   Genes: g.242501.CDS.591 or (g.242501.CDS.4022 and g.242501.CDS.1637)

35. palmitoyl-1-acylglycerol-3-phosphate O-acyltransferase (ACOAAGPAT160)
   1-hexadecanoyl-sn-glycerol 3-phosphate + Palmitoyl-CoA (n-C16:0CoA) -> CoA + 1,2-dihexadecanoyl-sn-glycerol 3-phosphate  (cytosol)
   Genes: g.242501.CDS.994 or g.242501.CDS.879

36. CDP-diacylglycerol synthetase (n-C16:0) (DASYN160), EC 2.7.7.41
   CTP + H+ + 1,2-dihexadecanoyl-sn-glycerol 3-phosphate -> CDP-1,2-dihexadecanoylglycerol + Diphosphate  (cytosol)
   Genes: g.242501.CDS.905

37. CDP-Diacylglycerol pyrophostatase (n-C16:0) (CDAPPA160), EC 3.6.1.26
   CDP-1,2-dihexadecanoylglycerol + H2O -> CMP + 2 H+ + 1,2-dihexadecanoyl-sn-glycerol 3-phosphate  (cytosol)
   Genes: g.242501.CDS.1226

38. Phospholipase A1 (phosphatidate, n-C16:0) (PLIPA1A160)
   H2O + 1,2-dihexadecanoyl-sn-glycerol 3-phosphate -> 2-hexadecanoyl-sn-glycerol 3-phosphate + Hexadecanoate (n-C16:0)  (cytosol)
   Genes: g.242501.CDS.593

39. Lysophospholipase L2 (2-acylglycerophosphotidate, n-C16:0) (LPLIPAL2A160), EC 3.1.1.5
   2-hexadecanoyl-sn-glycerol 3-phosphate + H2O -> Glycerol 3-phosphate + 2 H+ + Hexadecanoate (n-C16:0)  (cytosol)
   Genes: g.242501.CDS.349

40. glycerol-3-phosphate acyltransferase (C16:1) (G3PAT161), EC 2.3.1.15
   Glycerol 3-phosphate + cis-hexadec-9-enoyl-[acyl-carrier protein] (n-C16:1) -> 1-hexadec-9-enoyl-sn-glycerol 3-phosphate + acyl carrier protein  (cytosol)
   Genes: g.242501.CDS.591 or (g.242501.CDS.1637 and g.242501.CDS.4022)

41. 1-hexadec-7-enoyl-sn-glycerol 3-phosphate O-acyltransferase (n-C16:1) (AGPAT161), EC 2.3.1.51
   1-hexadec-9-enoyl-sn-glycerol 3-phosphate + cis-hexadec-9-enoyl-[acyl-carrier protein] (n-C16:1) -> acyl carrier protein + 1,2-dihexadec-9-enoyl-sn-glycerol 3-phosphate  (cytosol)
   Genes: g.242501.CDS.994 or g.242501.CDS.879

42. CDP-diacylglycerol synthetase (n-C16:1) (DASYN161), EC 2.7.7.41
   CTP + H+ + 1,2-dihexadec-9-enoyl-sn-glycerol 3-phosphate -> CDP-1,2-dihexadec-9-enoylglycerol + Diphosphate  (cytosol)
   Genes: g.242501.CDS.905

43. CDP-Diacylglycerol pyrophostatase (n-C16:1) (CDAPPA161), EC 3.6.1.26
   CDP-1,2-dihexadec-9-enoylglycerol + H2O -> CMP + 2 H+ + 1,2-dihexadec-9-enoyl-sn-glycerol 3-phosphate  (cytosol)
   Genes: g.242501.CDS.1226

44. Phospholipase A1 (phosphatidate, n-C16:1) (PLIPA1A161)
   H2O + 1,2-dihexadec-9-enoyl-sn-glycerol 3-phosphate -> 2-hexadec-9-enoyl-sn-glycerol 3-phosphate + Hexadecenoate (n-C16:1)  (cytosol)
   Genes: g.242501.CDS.593

45. Lysophospholipase L2 (2-acylglycerophosphotidate, n-C16:1) (LPLIPAL2A161)
   2-hexadec-9-enoyl-sn-glycerol 3-phosphate + H2O -> Glycerol 3-phosphate + 2 H+ + Hexadecenoate (n-C16:1)  (cytosol)
   Genes: g.242501.CDS.349

46. glycerol-3-phosphate acyltransferase (C18:0) (G3PAT180), EC 2.3.1.15
   Glycerol 3-phosphate + Octadecanoyl-ACP (n-C18:0ACP) -> 1-octadecanoyl-sn-glycerol 3-phosphate + acyl carrier protein  (cytosol)
   Genes: g.242501.CDS.591 or (g.242501.CDS.4022 and g.242501.CDS.1637)

47. stearoyl-1-acylglycerol-3-phosphate O-acyltransferase (ACOAAGPAT180)
   1-octadecanoyl-sn-glycerol 3-phosphate + Stearoyl-CoA (n-C18:0CoA) -> CoA + 1,2-dioctadecanoyl-sn-glycerol 3-phosphate  (cytosol)
   Genes: g.242501.CDS.879 or g.242501.CDS.994

48. CDP-diacylglycerol synthetase (n-C18:0) (DASYN180), EC 2.7.7.41
   CTP + H+ + 1,2-dioctadecanoyl-sn-glycerol 3-phosphate -> CDP-1,2-dioctadecanoylglycerol + Diphosphate  (cytosol)
   Genes: g.242501.CDS.905

49. CDP-Diacylglycerol pyrophostatase (n-C18:0) (CDAPPA180), EC 3.6.1.26
   CDP-1,2-dioctadecanoylglycerol + H2O -> CMP + 2 H+ + 1,2-dioctadecanoyl-sn-glycerol 3-phosphate  (cytosol)
   Genes: g.242501.CDS.1226

50. Phospholipase A1 (phosphatidate, n-C18:0) (PLIPA1A180)
   H2O + 1,2-dioctadecanoyl-sn-glycerol 3-phosphate -> 2-octadecanoyl-sn-glycerol 3-phosphate + octadecanoate (n-C18:0)  (cytosol)
   Genes: g.242501.CDS.593

51. Lysophospholipase L2 (2-acylglycerophosphotidate, n-C18:0) (LPLIPAL2A180), EC 3.1.1.5
   2-octadecanoyl-sn-glycerol 3-phosphate + H2O -> Glycerol 3-phosphate + 2 H+ + octadecanoate (n-C18:0)  (cytosol)
   Genes: g.242501.CDS.349

52. glycerol-3-phosphate acyltransferase (C18:1) (G3PAT181), EC 2.3.1.15
   Glycerol 3-phosphate + cis-octadec-11-enoyl-[acyl-carrier protein] (n-C18:1) -> 1-octadec-11-enoyl-sn-glycerol 3-phosphate + acyl carrier protein  (cytosol)
   Genes: g.242501.CDS.591 or (g.242501.CDS.4022 and g.242501.CDS.1637)

53. 1-octadec-7-enoyl-sn-glycerol 3-phosphate O-acyltransferase (n-C18:1) (AGPAT181), EC 2.3.1.51
   1-octadec-11-enoyl-sn-glycerol 3-phosphate + cis-octadec-11-enoyl-[acyl-carrier protein] (n-C18:1) -> acyl carrier protein + 1,2-dioctadec-11-enoyl-sn-glycerol 3-phosphate  (cytosol)
   Genes: g.242501.CDS.994 or g.242501.CDS.879

54. CDP-diacylglycerol synthetase (n-C18:1) (DASYN181), EC 2.7.7.41
   CTP + H+ + 1,2-dioctadec-11-enoyl-sn-glycerol 3-phosphate -> CDP-1,2-dioctadec-11-enoylglycerol + Diphosphate  (cytosol)
   Genes: g.242501.CDS.905

55. CDP-Diacylglycerol pyrophostatase (n-C18:1) (CDAPPA181), EC 3.6.1.26
   CDP-1,2-dioctadec-11-enoylglycerol + H2O -> CMP + 2 H+ + 1,2-dioctadec-11-enoyl-sn-glycerol 3-phosphate  (cytosol)
   Genes: g.242501.CDS.1226

56. Phospholipase A1 (phosphatidate, n-C18:1) (PLIPA1A181)
   H2O + 1,2-dioctadec-11-enoyl-sn-glycerol 3-phosphate -> 2-octadec-11-enoyl-sn-glycerol 3-phosphate + octadecenoate (n-C18:1)  (cytosol)
   Genes: g.242501.CDS.593

57. Lysophospholipase L2 (2-acylglycerophosphotidate, n-C18:1) (LPLIPAL2A181)
   2-octadec-11-enoyl-sn-glycerol 3-phosphate + H2O -> Glycerol 3-phosphate + 2 H+ + octadecenoate (n-C18:1)  (cytosol)
   Genes: g.242501.CDS.349

58. anteisopentadecanoyl-glycerol-3-phosphate O-acyltransferase (G3PATAI15)
   fa4coa,Anteiso-C15:0 CoA Anteisopentadecanoyl-CoA + Glycerol 3-phosphate + H+ -> 1-anteisopentadecanoyl-sn-glycerol 3-phosphate (12-methyl-tetradecanoyl, anteiso-C15) + CoA  (cytosol)
   Genes: g.242501.CDS.591 or (g.242501.CDS.4022 and g.242501.CDS.1637)

59. anteisopentadecanoyl-1-acylglycerol-3-phosphate O-acyltransferase (ACOAAGPATAI15)
   1-anteisopentadecanoyl-sn-glycerol 3-phosphate (12-methyl-tetradecanoyl, anteiso-C15) + fa4coa,Anteiso-C15:0 CoA Anteisopentadecanoyl-CoA -> CoA + H+ + 1,2-dianteisopentadecanoyl-sn-glycerol 3-phosphate (12-methyl-tetradecanoyl, anteiso-C15)  (cytosol)
   Genes: g.242501.CDS.994 or g.242501.CDS.879

60. anteisopentadecanoyl-phosphatidate cytidylyltransferase (DASYNAI15)
   CTP + H+ + 1,2-dianteisopentadecanoyl-sn-glycerol 3-phosphate (12-methyl-tetradecanoyl, anteiso-C15) -> CDP-1,2-dianteisopentadecanoylglycerol (12-methyl-tetradecanoyl, anteiso-C15) + Diphosphate  (cytosol)
   Genes: g.242501.CDS.905

61. anteisopentadecanoyl-CDPdiacylglycerolsn-glycerol-3-phosphate 3-phosphatidyltransferase (PGSAAI15)
   CDP-1,2-dianteisopentadecanoylglycerol (12-methyl-tetradecanoyl, anteiso-C15) + Glycerol 3-phosphate -> CMP + H+ + Phosphatidylglycerophosphate (12-methyl-tetradecanoyl, anteiso-C15)  (cytosol)
   Genes: g.242501.CDS.2229

62. anteisopentadecanoyl-Phosphatidylglycerophosphate phosphohydrolase (PGPPAI15)
   H2O + Phosphatidylglycerophosphate (12-methyl-tetradecanoyl, anteiso-C15) -> Phosphatidylglycerol (12-methyl-tetradecanoyl, anteiso-C15) + phosphate  (cytosol)
   Genes: g.242501.CDS.5131 or g.242501.CDS.3195

63. anteisopentadecanoyl-cardiolipin synthase (CLPNSAI15)
   2 Phosphatidylglycerol (12-methyl-tetradecanoyl, anteiso-C15) <-> cardiolipin (12-methyl-tetradecanoyl, anteiso-C15) + Glycerol  (cytosol)
   Genes: g.242501.CDS.3320 or g.242501.CDS.4412

64. myristoyl-cardiolipin synthase (CLPNS140)
   2 Phosphatidylglycerol (ditetradecanoyl, n-C14:0) <-> cardiolipin (tetratetradecanoyl, n-C14:0) + Glycerol  (cytosol)
   Genes: g.242501.CDS.4412 or g.242501.CDS.3320

65. palmitoyl-cardiolipin synthase (CLPNS160)
   2 Phosphatidylglycerol (dihexadecanoyl, n-C16:0) <-> cardiolipin (tetrahexadecanoyl, n-C16:0) + Glycerol  (cytosol)
   Genes: g.242501.CDS.3320 or g.242501.CDS.4412

66. stearoyl-cardiolipin synthase (CLPNS180)
   2 Phosphatidylglycerol (dioctadecanoyl, n-C18:0) <-> cardiolipin (tetraoctadecanoyl, n-C18:0) + Glycerol  (cytosol)
   Genes: g.242501.CDS.4412 or g.242501.CDS.3320

67. anteisoheptadecanoyl-cardiolipin synthase (CLPNSAI17)
   2 Phosphatidylglycerol (14-methyl-hexadecanoyl, anteiso-C17) <-> cardiolipin (14-methyl-hexadecanoyl, anteiso-C17) + Glycerol  (cytosol)
   Genes: g.242501.CDS.3320 or g.242501.CDS.4412

68. isotetradecanoyl-cardiolipin synthase (CLPNSI14)
   2 Phosphatidylglycerol (12-methyltridecanoyl, iso-C14) <-> cardiolipin (12-methyl-tridecanoyl, iso-C14) + Glycerol  (cytosol)
   Genes: g.242501.CDS.4412 or g.242501.CDS.3320

69. isopentadecanoyl-cardiolipin synthase (CLPNSI15)
   2 Phosphatidylglycerol (13-methyltetradecanoyl, iso-C15) <-> cardiolipin (13-methyl-tetradecanoyl, iso-C15) + Glycerol  (cytosol)
   Genes: g.242501.CDS.4412 or g.242501.CDS.3320

70. isohexadecanoyl-cardiolipin synthase (CLPNSI16)
   2 Phosphatidylglycerol (14-methylpentadecanoyl, iso-C16) <-> cardiolipin (14-methyl-pentadecanoyl, iso-C16) + Glycerol  (cytosol)
   Genes: g.242501.CDS.3320 or g.242501.CDS.4412

71. isoheptadecanoyl-cardiolipin synthase (CLPNSI17)
   2 Phosphatidylglycerol (15-methyl-hexadecanoyl, iso-C17) <-> cardiolipin (15-methyl-hexadecanoyl, iso-C17) + Glycerol  (cytosol)
   Genes: g.242501.CDS.4412 or g.242501.CDS.3320

72. Glycerol dehydrogenase (GLYCDx), EC 1.1.1.6
   Glycerol + NAD+ -> glycerone + H+ + NADH  (cytosol)
   Genes: (g.242501.CDS.3998 or g.242501.CDS.2117 or g.242501.CDS.213 or g.242501.CDS.1208) or (g.242501.CDS.2117 or g.242501.CDS.213 or g.242501.CDS.3998 or g.242501.CDS.1208)

73. dihydroxyacetone kinase (DHAK), EC 2.7.1.29
   ATP + glycerone -> ADP + Dihydroxyacetone phosphate + H+  (cytosol)
   Genes: g.242501.CDS.1510

74. Alkaline Phosphatase (ALKP), EC 3.1.3, 3.1.3.1, 3.1.3.2
   Dihydroxyacetone phosphate + H2O -> glycerone + phosphate  (cytosol)
   Genes: g.242501.CDS.4443 or g.242501.CDS.4943

75. Glycerol-3-Phosphate Dehydrogenase (NAD) (G3PD1), EC 1.1.1.8, 1.1.1.94
   Glycerol 3-phosphate + NAD+ <-> Dihydroxyacetone phosphate + H+ + NADH  (cytosol)
   Genes: g.242501.CDS.1326 or g.242501.CDS.1326

76. glycerol-3-phosphate dehydrogenase (NADP) (G3PD2), EC 1.1.1.94
   Glycerol 3-phosphate + NADP+ <-> Dihydroxyacetone phosphate + H+ + NADPH  (cytosol)
   Genes: g.242501.CDS.1326 or g.242501.CDS.1326

77. Glycerol Kinase (GLYK), EC 2.7.1.30
   ATP + Glycerol -> ADP + Glycerol 3-phosphate + H+  (cytosol)
   Genes: g.242501.CDS.1852 or g.242501.CDS.3672

78. anteisoheptadecanoyl-glycerol-3-phosphate O-acyltransferase (G3PATAI17)
   fa12coa,Anteiso-C17:0 CoA Anteisoheptadecanoyl-CoA + Glycerol 3-phosphate -> 1-anteisoheptadecanoyl-sn-glycerol 3-phosphate (14-methyl-hexadecanoyl, anteiso-C17) + CoA  (cytosol)
   Genes: g.242501.CDS.591 or (g.242501.CDS.4022 and g.242501.CDS.1637)

79. anteisoheptadecanoyl-1-acylglycerol-3-phosphate O-acyltransferase (ACOAAGPATAI17)
   1-anteisoheptadecanoyl-sn-glycerol 3-phosphate (14-methyl-hexadecanoyl, anteiso-C17) + fa12coa,Anteiso-C17:0 CoA Anteisoheptadecanoyl-CoA -> CoA + 1,2-dianteisoheptadecanoyl-sn-glycerol 3-phosphate (14-methyl-hexadecanoyl, anteiso-C17)  (cytosol)
   Genes: g.242501.CDS.879 or g.242501.CDS.994

80. anteisoheptadecanoyl-phosphatidate cytidylyltransferase (DASYNAI17)
   CTP + H+ + 1,2-dianteisoheptadecanoyl-sn-glycerol 3-phosphate (14-methyl-hexadecanoyl, anteiso-C17) -> CDP-1,2-dianteisoheptadecanoylglycerol (14-methyl-hexadecanoyl, anteiso-C17) + Diphosphate  (cytosol)
   Genes: g.242501.CDS.905

81. anteisoheptadecanoyl-CDPdiacylglycerolsn-glycerol-3-phosphate 3-phosphatidyltransferase (PGSAAI17)
   CDP-1,2-dianteisoheptadecanoylglycerol (14-methyl-hexadecanoyl, anteiso-C17) + Glycerol 3-phosphate -> CMP + H+ + Phosphatidylglycerophosphate (14-methyl-hexadecanoyl, anteiso-C17)  (cytosol)
   Genes: g.242501.CDS.2229

82. anteisoheptadecanoyl-Phosphatidylglycerophosphate phosphohydrolase (PGPPAI17)
   H2O + Phosphatidylglycerophosphate (14-methyl-hexadecanoyl, anteiso-C17) -> Phosphatidylglycerol (14-methyl-hexadecanoyl, anteiso-C17) + phosphate  (cytosol)
   Genes: g.242501.CDS.5131 or g.242501.CDS.3195

83. anteisoheptadecanoyl-CDPdiacylglycerol-serine O-phosphatidyltransferase (PSSAAI17)
   CDP-1,2-dianteisoheptadecanoylglycerol (14-methyl-hexadecanoyl, anteiso-C17) + L-serine -> CMP + H+ + Phosphatidylserine (14-methyl-hexadecanoyl, anteiso-C17)  (cytosol)
   Genes: g.242501.CDS.2357

84. anteisoheptadecanoyl-phosphatidylserine decarboxylase (PSDAI17)
   H+ + Phosphatidylserine (14-methyl-hexadecanoyl, anteiso-C17) -> CO2 + Phosphatidylethanolamine (14-methyl-hexadecanoyl, anteiso-C17)  (cytosol)
   Genes: g.242501.CDS.92

85. isotetradecanoyl-glycerol-3-phosphate O-acyltransferase (G3PATI14)
   Glycerol 3-phosphate + H+ + fa1coa,Iso-C14:0 CoA Isotetradecanoyl-CoA -> 1-isotetradecanoyl-sn-glycerol 3-phosphate (12-methyl-tridecanoyl, iso-C14) + CoA  (cytosol)
   Genes: g.242501.CDS.591 or (g.242501.CDS.4022 and g.242501.CDS.1637)

86. isotetradecanoyl-1-acylglycerol-3-phosphate O-acyltransferase (ACOAAGPATI14)
   1-isotetradecanoyl-sn-glycerol 3-phosphate (12-methyl-tridecanoyl, iso-C14) + fa1coa,Iso-C14:0 CoA Isotetradecanoyl-CoA -> CoA + H+ + 1,2-diisotetradecanoyl-sn-glycerol 3-phosphate (12-methyl-tridecanoyl, iso-C14)  (cytosol)
   Genes: g.242501.CDS.994 or g.242501.CDS.879

87. isotetradecanoyl-phosphatidate cytidylyltransferase (DASYNI14)
   CTP + H+ + 1,2-diisotetradecanoyl-sn-glycerol 3-phosphate (12-methyl-tridecanoyl, iso-C14) -> CDP-1,2-diisotetradecanoylglycerol (12-methyl-tridecanoyl, iso-C14) + Diphosphate  (cytosol)
   Genes: g.242501.CDS.905

88. isotetradecanoyl-CDPdiacylglycerolsn-glycerol-3-phosphate 3-phosphatidyltransferase (PGSAI14)
   CDP-1,2-diisotetradecanoylglycerol (12-methyl-tridecanoyl, iso-C14) + Glycerol 3-phosphate -> CMP + H+ + Phosphatidylglycerophosphate (12-methyltridecanoyl, iso-C14)  (cytosol)
   Genes: g.242501.CDS.2229

89. isotetradecanoyl-Phosphatidylglycerophosphate phosphohydrolase (PGPPI14)
   H2O + Phosphatidylglycerophosphate (12-methyltridecanoyl, iso-C14) -> Phosphatidylglycerol (12-methyltridecanoyl, iso-C14) + phosphate  (cytosol)
   Genes: g.242501.CDS.5131 or g.242501.CDS.3195

90. isotetradecanoyl-CDPdiacylglycerol-serine O-phosphatidyltransferase (PSSAI14)
   CDP-1,2-diisotetradecanoylglycerol (12-methyl-tridecanoyl, iso-C14) + L-serine -> CMP + H+ + Phosphatidylserine (12-methyl-tridecanoyl, iso-C14)  (cytosol)
   Genes: g.242501.CDS.2357

91. isotetradecanoyl-phosphatidylserine decarboxylase (PSDI14)
   H+ + Phosphatidylserine (12-methyl-tridecanoyl, iso-C14) -> CO2 + Phosphatidylethanolamine (12-methyl-tridecanoyl, iso-C14)  (cytosol)
   Genes: g.242501.CDS.92

92. isopentadecanoyl-glycerol-3-phosphate O-acyltransferase (G3PATI15)
   Glycerol 3-phosphate + H+ + fa3coa,Iso-C15:0 CoA Isopentadecanoyl-CoA -> 1-isopentadecanoyl-sn-glycerol 3-phosphate (13-methyl-tetradecanoyl, iso-C15) + CoA  (cytosol)
   Genes: g.242501.CDS.591 or (g.242501.CDS.4022 and g.242501.CDS.1637)

93. isopentadecanoyl-1-acylglycerol-3-phosphate O-acyltransferase (ACOAAGPATI15)
   1-isopentadecanoyl-sn-glycerol 3-phosphate (13-methyl-tetradecanoyl, iso-C15) + fa3coa,Iso-C15:0 CoA Isopentadecanoyl-CoA -> CoA + H+ + 1,2-diisopentadecanoyl-sn-glycerol 3-phosphate (13-methyl-tetradecanoyl, iso-C15)  (cytosol)
   Genes: g.242501.CDS.994 or g.242501.CDS.879

94. isopentadecanoyl-phosphatidate cytidylyltransferase (DASYNI15)
   CTP + H+ + 1,2-diisopentadecanoyl-sn-glycerol 3-phosphate (13-methyl-tetradecanoyl, iso-C15) -> CDP-1,2-diisopentadecanoylglycerol (13-methyl-tetradecanoyl, iso-C15) + Diphosphate  (cytosol)
   Genes: g.242501.CDS.905

95. isopentadecanoyl-CDPdiacylglycerolsn-glycerol-3-phosphate 3-phosphatidyltransferase (PGSAI15)
   CDP-1,2-diisopentadecanoylglycerol (13-methyl-tetradecanoyl, iso-C15) + Glycerol 3-phosphate -> CMP + H+ + Phosphatidylglycerophosphate (13-methyltetradecanoyl, iso-C15)  (cytosol)
   Genes: g.242501.CDS.2229

96. isopentadecanoyl-Phosphatidylglycerophosphate phosphohydrolase (PGPPI15)
   H2O + Phosphatidylglycerophosphate (13-methyltetradecanoyl, iso-C15) -> Phosphatidylglycerol (13-methyltetradecanoyl, iso-C15) + phosphate  (cytosol)
   Genes: g.242501.CDS.5131 or g.242501.CDS.3195

97. isopentadecanoyl-CDPdiacylglycerol-serine O-phosphatidyltransferase (PSSAI15)
   CDP-1,2-diisopentadecanoylglycerol (13-methyl-tetradecanoyl, iso-C15) + L-serine -> CMP + H+ + Phosphatidylserine (13-methyl-tetradecanoyl, iso-C15)  (cytosol)
   Genes: g.242501.CDS.2357

98. isopentadecanoyl-phosphatidylserine decarboxylase (PSDI15)
   H+ + Phosphatidylserine (13-methyl-tetradecanoyl, iso-C15) -> CO2 + Phosphatidylethanolamine (13-methyl-tetradecanoyl, iso-C15)  (cytosol)
   Genes: g.242501.CDS.92

99. isohexadecanoyl-glycerol-3-phosphate O-acyltransferase (G3PATI16)
   Glycerol 3-phosphate + H+ + fa6coa,Iso-C16:0 CoA Isohexadecanoyl-CoA -> 1-isohexadecanoyl-sn-glycerol 3-phosphate (14-methyl-pentadecanoyl, iso-C16) + CoA  (cytosol)
   Genes: g.242501.CDS.591 or (g.242501.CDS.4022 and g.242501.CDS.1637)

100. isohexadecanoyl-1-acylglycerol-3-phosphate O-acyltransferase (ACOAAGPATI16)
   1-isohexadecanoyl-sn-glycerol 3-phosphate (14-methyl-pentadecanoyl, iso-C16) + fa6coa,Iso-C16:0 CoA Isohexadecanoyl-CoA -> CoA + H+ + 1,2-diisohexadecanoyl-sn-glycerol 3-phosphate (14-methyl-pentadecanoyl, iso-C16)  (cytosol)
   Genes: g.242501.CDS.879 or g.242501.CDS.994

101. isohexadecanoyl-phosphatidate cytidylyltransferase (DASYNI16)
   CTP + H+ + 1,2-diisohexadecanoyl-sn-glycerol 3-phosphate (14-methyl-pentadecanoyl, iso-C16) -> CDP-1,2-diisohexadecanoylglycerol (14-methyl-pentadecanoyl, iso-C16) + Diphosphate  (cytosol)
   Genes: g.242501.CDS.905

102. isohexadecanoyl-CDPdiacylglycerolsn-glycerol-3-phosphate 3-phosphatidyltransferase (PGSAI16)
   CDP-1,2-diisohexadecanoylglycerol (14-methyl-pentadecanoyl, iso-C16) + Glycerol 3-phosphate -> CMP + H+ + Phosphatidylglycerophosphate (14-methylpentadecanoyl, iso-C16)  (cytosol)
   Genes: g.242501.CDS.2229

103. isohexadecanoyl-Phosphatidylglycerophosphate phosphohydrolase (PGPPI16)
   H2O + Phosphatidylglycerophosphate (14-methylpentadecanoyl, iso-C16) -> Phosphatidylglycerol (14-methylpentadecanoyl, iso-C16) + phosphate  (cytosol)
   Genes: g.242501.CDS.5131 or g.242501.CDS.3195

104. isohexadecanoyl-CDPdiacylglycerol-serine O-phosphatidyltransferase (PSSAI16)
   CDP-1,2-diisohexadecanoylglycerol (14-methyl-pentadecanoyl, iso-C16) + L-serine -> CMP + H+ + Phosphatidylserine (14-methyl-pentadecanoyl, iso-C16)  (cytosol)
   Genes: g.242501.CDS.2357

105. isohexadecanoyl-phosphatidylserine decarboxylase (PSDI16)
   H+ + Phosphatidylserine (14-methyl-pentadecanoyl, iso-C16) -> CO2 + Phosphatidylethanolamine (14-methyl-pentadecanoyl, iso-C16)  (cytosol)
   Genes: g.242501.CDS.92

106. isoheptadecanoyl-glycerol-3-phosphate O-acyltransferase (G3PATI17)
   Glycerol 3-phosphate + fa11coa, Iso-C17:0 CoA Isoheptadecanoyl-CoA -> 1-isoheptadecanoyl-sn-glycerol 3-phosphate (15-methyl-hexadecanoyl, iso-C17) + CoA  (cytosol)
   Genes: g.242501.CDS.591 or (g.242501.CDS.1637 and g.242501.CDS.4022)

107. isoheptadecanoyl-1-acylglycerol-3-phosphate O-acyltransferase (ACOAAGPATI17)
   1-isoheptadecanoyl-sn-glycerol 3-phosphate (15-methyl-hexadecanoyl, iso-C17) + fa11coa, Iso-C17:0 CoA Isoheptadecanoyl-CoA -> CoA + 1,2-diisoheptadecanoyl-sn-glycerol 3-phosphate (15-methyl-hexadecanoyl, iso-C17)  (cytosol)
   Genes: g.242501.CDS.994 or g.242501.CDS.879

108. isoheptadecanoyl-phosphatidate cytidylyltransferase (DASYNI17)
   CTP + H+ + 1,2-diisoheptadecanoyl-sn-glycerol 3-phosphate (15-methyl-hexadecanoyl, iso-C17) -> CDP-1,2-diisoheptadecanoylglycerol (15-methyl-hexadecanoyl, iso-C17) + Diphosphate  (cytosol)
   Genes: g.242501.CDS.905

109. isoheptadecanoyl-CDPdiacylglycerolsn-glycerol-3-phosphate 3-phosphatidyltransferase (PGSAI17)
   CDP-1,2-diisoheptadecanoylglycerol (15-methyl-hexadecanoyl, iso-C17) + Glycerol 3-phosphate -> CMP + H+ + Phosphatidylglycerophosphate (15-methyl-hexadecanoyl, iso-C17)  (cytosol)
   Genes: g.242501.CDS.2229

110. isoheptadecanoyl-Phosphatidylglycerophosphate phosphohydrolase (PGPPI17)
   H2O + Phosphatidylglycerophosphate (15-methyl-hexadecanoyl, iso-C17) -> Phosphatidylglycerol (15-methyl-hexadecanoyl, iso-C17) + phosphate  (cytosol)
   Genes: g.242501.CDS.5131 or g.242501.CDS.3195

111. isoheptadecanoyl-CDPdiacylglycerol-serine O-phosphatidyltransferase (PSSAI17)
   CDP-1,2-diisoheptadecanoylglycerol (15-methyl-hexadecanoyl, iso-C17) + L-serine -> CMP + H+ + Phosphatidylserine (15-methyl-hexadecanoyl, iso-C17)  (cytosol)
   Genes: g.242501.CDS.2357

112. isoheptadecanoyl-phosphatidylserine decarboxylase (PSDI17)
   H+ + Phosphatidylserine (15-methyl-hexadecanoyl, iso-C17) -> CO2 + Phosphatidylethanolamine (15-methyl-hexadecanoyl, iso-C17)  (cytosol)
   Genes: g.242501.CDS.92